One subsystem of iFF708 (Sophlechim/Modelagem-in-silico-de-plataformas-microbianas-em-escala-gen-mica), a genome-scale metabolic model of Saccharomyces cerevisiae S288C: 7 reactions and 7 genes.

1. Trehalose synthase complex regulatory subunit TPS3, EC 2.4.1.15
   UDP-glucose_C15H24N2O17P2 + alpha-D-glucose 6-phosphate_C6H13O9P → UDP_C9H14N2O12P2 + alpha,alpha'-trehalose 6-phosphate_C12H23O14P  (cytosol)
   Genes: TPS3 [YMR261C]

2. Trehalose-phosphatase, EC 3.1.3.12
   alpha,alpha'-trehalose 6-phosphate_C12H23O14P → alpha,alpha-trehalose_C12H22O11 + phosphate_H3O4P  (cytosol)
   Genes: TPS2 [YDR074W]

3. Vacuolar acid trehalase, EC 3.2.1.28
   alpha,alpha-trehalose_C12H22O11 → 2 alpha-D-glucose_C6H12O6  (cytosol)
   Genes: ATH1 [YPR026W]

4. Neutral trehalase, EC 3.2.1.28
   alpha,alpha-trehalose_C12H22O11 → 2 alpha-D-glucose_C6H12O6  (cytosol)
   Genes: NTH1 [YDR001C]

5. Probable trehalase, EC 3.2.1.28
   alpha,alpha-trehalose_C12H22O11 → 2 alpha-D-glucose_C6H12O6  (cytosol)
   Genes: NTH2 [YBR001C]

6. Trehalose-6-phosphate synthase, EC 2.4.1.15
   UDP-glucose_C15H24N2O17P2 + alpha-D-glucose 6-phosphate_C6H13O9P → UDP_C9H14N2O12P2 + alpha,alpha'-trehalose 6-phosphate_C12H23O14P  (cytosol)
   Genes: TPS1 [YBR126C]

7. Trehalose synthase complex regulatory subunit TSL1
   UDP-glucose_C15H24N2O17P2 + alpha-D-glucose 6-phosphate_C6H13O9P → UDP_C9H14N2O12P2 + alpha,alpha'-trehalose 6-phosphate_C12H23O14P  (cytosol)
   Genes: TSL1 [YML100W]

Genes: TPS3, TPS2, TPS1, TSL1, ATH1, NTH1, NTH2

Subsystem: Trehalose metabolism